One subsystem of AGORA2 Escherichia coli PA5, a genome-scale metabolic model of Escherichia coli PA5, version 2.01: 29 reactions and 28 genes.

reaction | equation | compartment | EC | gene rule | PMID
acyl-CoA dehydrogenase (Isobutiryl-CoA) | 2 isobutyryl-CoA(4-) + O2 -> 2 2-Methylprop-2-enoyl-CoA + 2 Water | cytosol | 1.3.8.1 | ECPA5_RS12580 | -
dihydroxy-acid dehydratase (2,3-dihydroxy-3-methylbutanoate) | (R)-2,3-Dihydroxy-3-methylbutanoate -> 3-methyl-2-oxobutanoate + Water | cytosol | 4.2.1.9 | 1005490.3.4575.peg | -
3-methyl-2-oxobutanoate synthase | 3-Carboxy-3-hydroxy-4-methylpentanoate + Coenzyme A + proton <-> 3-methyl-2-oxobutanoate + Acetyl-CoA + Water | cytosol | 2.3.3.13, 4.1.3.12 | 1005490.3.137.peg | -
Valine Transaminase | 2-Oxoglutarate + L-valine <-> 3-methyl-2-oxobutanoate + L-glutamate | cytosol | 2.6.1.42, 2.6.1.6 | 1005490.3.4574_18.peg | -
Valine-pyruvate aminotransferase, reversible | Pyruvate + L-valine <-> 3-methyl-2-oxobutanoate + L-alanine | cytosol | 2.6.1.66 | 1005490.3.4344.peg | -
Isoleucine Transaminase | 2-Oxoglutarate + L-isoleucine <-> 3-methyl-2-oxopentanoate + L-glutamate | cytosol | 2.6.1.42 | 1005490.3.4574_18.peg | -
2-oxoisovalerate dehydrogenase (acylating; 3-methyl-2-oxopentanoate) | 3-methyl-2-oxopentanoate + Coenzyme A + Nicotinamide adenine dinucleotide -> 2-methylbutanoyl-CoA(4-) + Carbon dioxide + Nicotinamide adenine dinucleotide - reduced | cytosol | 1.2.1.25 | - | -
(S)-2-methylbutanoyl-CoA:oxygen 2,3-oxidoreductase | 2 2-methylbutanoyl-CoA(4-) + O2 -> 2 2-methylcrotonoyl-CoA(4-) + 2 Water | cytosol | 1.3.8.1 | ECPA5_RS12580 | -
Leucine Transaminase | 2-Oxoglutarate + L-leucine <-> 4-methyl-2-oxopentanoate + L-glutamate | cytosol | 2.6.1.42, 2.6.1.6, 2.6.1.67 | 1005490.3.4574_18.peg | -
2-oxoisovalerate dehydrogenase (acylating; 4-methyl-2-oxopentaoate) | 4-methyl-2-oxopentanoate + Coenzyme A + Nicotinamide adenine dinucleotide <-> Carbon dioxide + Isovaleryl-CoA + Nicotinamide adenine dinucleotide - reduced | cytosol | 1.2.1.25 | - | -
3 hydroxyisobutyrate dehydrogenase | 3-hydroxy-2-methylpropanoate + Nicotinamide adenine dinucleotide -> 2-methyl-3-oxopropanoate + proton + Nicotinamide adenine dinucleotide - reduced | cytosol | 1.1.1.31 | ECPA5_RS02825 or ECPA5_RS10405 | -
(2R,3S)-3-methylmalate:NAD+ oxidoreductase | D-erythro-3-Methylmalate + Nicotinamide adenine dinucleotide -> 2-Oxobutanoate + Carbon dioxide + Nicotinamide adenine dinucleotide - reduced | cytosol | - | 1005490.3.136.peg | -
(S)-2-Aceto-2-hydroxybutanoate pyruvate-lyase (carboxylating) | 2-Oxobutanoate + Hydroxy ethyl Thiamin diphosphate <-> (S)-2-Aceto-2-hydroxybutanoate + Thiamine diphosphate | cytosol | 2.2.1.6 | 1005490.3.140_6.peg or 1005490.3.141_7.peg or 1005490.3.4486_7.peg or 1005490.3.4487_6.peg or 1005490.3.4572_6.peg or 1005490.3.4573_7.peg | -
(S)-2-Aceto-2-hydroxybutanoate isomerase | (S)-2-Aceto-2-hydroxybutanoate <-> (R)-3-Hydroxy-3-methyl-2-oxopentanoate | cytosol | 1.1.1.86, 5.4.99.3 | ECPA5_RS03180 | -
(R)-2,3-Dihydroxy-3-methylpentanoate:NADP+ oxidoreductase | (R)-2,3-Dihydroxy-3-methylpentanoate + Nicotinamide adenine dinucleotide phosphate <-> (R)-3-Hydroxy-3-methyl-2-oxopentanoate + proton + Nicotinamide adenine dinucleotide phosphate - reduced | cytosol | 1.1.1.86 | ECPA5_RS03180 | -
ketol-acid reductoisomerase (2-Acetolactate) | (S)-2-Aceto-2-hydroxybutanoate + proton + Nicotinamide adenine dinucleotide phosphate - reduced <-> (R)-2,3-Dihydroxy-3-methylpentanoate + Nicotinamide adenine dinucleotide phosphate | cytosol | 1.1.1.86 | 1005490.3.4578.peg | -
Dihydroxy-acid dehydratase (2,3-dihydroxy-3-methylpentanoate) | (R)-2,3-Dihydroxy-3-methylpentanoate -> 3-methyl-2-oxopentanoate + Water | cytosol | 4.2.1.9 | 1005490.3.4575.peg | -
pyruvatethiamin diphosphate acetaldehydetransferase | proton + Pyruvate + Thiamine diphosphate -> Carbon dioxide + Hydroxy ethyl Thiamin diphosphate | cytosol | 2.2.1.6 | ((ECPA5_RS24340 or ECPA5_RS03210 or ECPA5_RS03630) and (ECPA5_RS03205 or ECPA5_RS24335 or ECPA5_RS03635)) or ECPA5_RS24170 | -
2-Acetolactate pyruvate-lyase (carboxylating) | (S)-2-Acetolactate + Thiamine diphosphate <-> Hydroxy ethyl Thiamin diphosphate + Pyruvate | cytosol | 2.2.1.6 | 1005490.3.140_6.peg or 1005490.3.141_7.peg or 1005490.3.4486_7.peg or 1005490.3.4487_6.peg or 1005490.3.4572_6.peg or 1005490.3.4573_7.peg | -
Lipoamide synthase | S-Acetyldihydrolipoamide + Thiamine diphosphate -> Hydroxy ethyl Thiamin diphosphate + lipoamide | cytosol | 1.2.4.1 | ECPA5_RS24170 | -
3-isopropylmalate dehydrogenase (EC 1.1.1.85) | 3-Carboxy-2-hydroxy-4-methylpentanoate + Nicotinamide adenine dinucleotide <-> 3-Carboxy-4-methyl-2-oxopentanoate + proton + Nicotinamide adenine dinucleotide - reduced | cytosol | 1.1.1.85 | 1005490.3.136.peg | -
2-Oxo-4-methyl-3-carboxypentanoate decarboxylation | 3-Carboxy-4-methyl-2-oxopentanoate + proton -> 4-methyl-2-oxopentanoate + Carbon dioxide | cytosol | 1.1.1.85 | - | -
3-isopropylmalate dehydratase | 3-Carboxy-2-hydroxy-4-methylpentanoate <-> 2-Isopropylmaleate + Water | cytosol | 4.2.1.33 | 1005490.3.134_16.peg or 1005490.3.135_15.peg | -
2-isopropylmalate hydratase | 2-Isopropylmaleate + Water <-> 3-Carboxy-3-hydroxy-4-methylpentanoate | cytosol | 4.2.1.33 | 1005490.3.134_16.peg or 1005490.3.135_15.peg | -
ketol-acid reductoisomerase (2,3-dihydroxy-3-methylbutanoate) | (R)-2,3-Dihydroxy-3-methylbutanoate + Nicotinamide adenine dinucleotide phosphate <-> (S)-2-Acetolactate + proton + Nicotinamide adenine dinucleotide phosphate - reduced | cytosol | 1.1.1.86 | 1005490.3.4578.peg | -
(S)-2-Acetolactate isomerase | (S)-2-Acetolactate <-> 2-Oxo-3-hydroxyisovalerate | cytosol | 5.4.99.3, 1.1.1.86 | 1005490.3.4578.peg | -
ketol-acid reductoisomerase (2,3-dihydroxy-3-methylbutanoate) | (R)-2,3-Dihydroxy-3-methylbutanoate + Nicotinamide adenine dinucleotide phosphate <-> 2-Oxo-3-hydroxyisovalerate + proton + Nicotinamide adenine dinucleotide phosphate - reduced | cytosol | 1.1.1.86 | 1005490.3.4578.peg | -
2-Methylacetyl-CoA thiolase | 2-methylacetoacetyl-CoA(4-) + Coenzyme A -> Acetyl-CoA + Propanoyl-CoA | cytosol | 2.3.1.16 | ECPA5_RS02830 or ECPA5_RS10400 | -
Methylmalonyl Coenzyme A Decarboxylase | proton + (S)-methylmalonyl-CoA(5-) -> Carbon dioxide + Propanoyl-CoA | cytosol | 4.1.1.9 | ECPA5_RS07540 | -

Genes: ECPA5_RS03180, 1005490.3.137.peg, 1005490.3.140_6.peg, 1005490.3.141_7.peg, 1005490.3.4486_7.peg, 1005490.3.4487_6.peg, 1005490.3.4572_6.peg, 1005490.3.4573_7.peg, ECPA5_RS24340, ECPA5_RS03210, ECPA5_RS03630, ECPA5_RS03205, ECPA5_RS24335, ECPA5_RS03635, ECPA5_RS24170, ECPA5_RS12580, 1005490.3.4578.peg, 1005490.3.4575.peg, ECPA5_RS02825, ECPA5_RS10405, 1005490.3.4574_18.peg, 1005490.3.136.peg, 1005490.3.134_16.peg, 1005490.3.135_15.peg, ECPA5_RS02830, ECPA5_RS10400, ECPA5_RS07540, 1005490.3.4344.peg

Subsystem: Valine, leucine, and isoleucine metabolism